Degradation of aromatic compounds - Stakelama saccharophila
KEGG pathway ssaa01220
Organism: Stakelama saccharophila (Prokaryotes > Bacteria > Alphaproteobacteria > Stakelama)
Derived from the reference map by orthology, which does not show that the pathway is active here.
Only part of this genome's gene assignments is listed here.
Class: Pathway map

[Reactions]
- 2-Hydroxy-2,4-pentadienoate => 4-Hydroxy-2-oxopentanoate. 2-Hydroxy-2,4-pentadienoate + H2O <=> 4-Hydroxy-2-oxopentanoate (R02601, EC 4.2.1.80). Catalysed by 2-keto-4-pentenoate hydratase: RPR59_06105.
- trans-Cinnamate => cis-3-(3-Carboxyethenyl)-3,5-cyclohexadiene-1,2-diol. trans-Cinnamate + Oxygen + NADH + H+ <=> cis-3-(3-Carboxyethenyl)-3,5-cyclohexadiene-1,2-diol + NAD+ (R06783, EC 1.14.12.19). Catalysed by 3-phenylpropionate/trans-cinnamate dioxygenase ferredoxin reductase component: RPR59_10210.
- Phenylpropanoate => cis-3-(Carboxy-ethyl)-3,5-cyclo-hexadiene-1,2-diol. Phenylpropanoate + Oxygen + NADH + H+ <=> cis-3-(Carboxy-ethyl)-3,5-cyclo-hexadiene-1,2-diol + NAD+ (R06782, EC 1.14.12.19). Catalysed by 3-phenylpropionate/trans-cinnamate dioxygenase ferredoxin reductase component: RPR59_10210.
